Nucleotide interconversion in Enterococcus faecium UAA950
Subsystem of AGORA2 Enterococcus faecium UAA950, a genome-scale metabolic model of Enterococcus faecium UAA950, version 2.01. It holds 57 reactions and 31 genes.

- AMP + ATP <=> 2 ADP in the cytosol. Adenylate Kinase (EC 2.7.4.3), encoded by 1158645.3.126_17.peg.
- AMP + GTP <=> ADP + GDP in the cytosol. Adentylate Kinase (GTP) (EC 2.7.4.10, 2.7.4.4), encoded by 1158645.3.126_17.peg.
- ATP => 3,5-cyclic AMP(1-) + Diphosphate in the cytosol. Adenylate Cyclase (EC 4.6.1.1), encoded by UKA_RS15210 or UKA_RS15210.
- ADPribose + H2O => AMP + 2 H+ + alpha-D-Ribose 5-phosphate in the cytosol. ADPribose Diphosphatase (EC 3.6.1.13), encoded by UKA_RS10960.
- H2O + adenosine 3,5-bismonophosphate(4-) => AMP + phosphate in the cytosol. 3, 5-Bisphosphate Nucleotidase (EC 3.1.3.7, 3.1.3.97), no gene assigned.
- ATP + Cytidine => ADP + CMP + H+ in the cytosol. ATPcytidine 5-Phosphotransferase (EC 2.7.1.213, 2.7.1.48), encoded by UKA_RS13705.
- Cytidine + GTP => CMP + GDP + H+ in the cytosol. cytidine kinase (GTP) (EC 2.7.1.213, 2.7.1.48), encoded by UKA_RS13705.
- ATP + CMP <=> ADP + CDP in the cytosol. Cytidylate Kinase (CMP) (EC 2.7.4.14, 2.7.4.25), encoded by UKA_RS04450.
- AMP + CTP <=> ADP + CDP in the cytosol. adenylate kinase (CTP), encoded by 1158645.3.126_17.peg.
- ATP + CDP <=> ADP + CTP in the cytosol. Nucleoside-Diphosphate Kinase (ATP:CDP) (EC 2.7.4.6), encoded by UKA_RS10490.
- CTP + Reduced thioredoxin => dCTP + H2O + Oxidized thioredoxin in the cytosol. ribonucleoside-triphosphate reductase (CTP) (EC 1.17.4.2), encoded by UKA_RS09980.
- AMP + dCTP <=> ADP + dCDP in the cytosol. adenylate kinase (dCTP), encoded by 1158645.3.126_17.peg.
- ATP + dCMP <=> ADP + dCDP in the cytosol. Cytidylate Kinase (dCMP) (EC 2.7.4.13, 2.7.4.14, 2.7.4.25), encoded by UKA_RS04450.
- ATP + dCDP <=> ADP + dCTP in the cytosol. Nucleoside-Diphosphate Kinase (ATP:dCDP) (EC 2.7.4.6), encoded by UKA_RS10490.
- CDP + Reduced thioredoxin => dCDP + H2O + Oxidized thioredoxin in the cytosol. Ribonucleoside-Diphosphate Reductase (CDP) (EC 1.17.4.1), encoded by UKA_RS15400 and UKA_RS10400 and UKA_RS15395.
- ATP + 2-deoxyadenosine => ADP + dAMP(2-) + H+ in the cytosol. Deoxyadenosine Kinase (EC 2.7.1.145, 2.7.1.74, 2.7.1.76), encoded by (UKA_RS10530 or UKA_RS14580 or UKA_RS13950) and (UKA_RS14580 or UKA_RS10530 or UKA_RS13950).
- ATP + dAMP(2-) <=> ADP + dADP in the cytosol. ATP:AMP Phosphotransferase Ec:2.7.4.11, encoded by UKA_RS13225.
- AMP + dATP <=> ADP + dADP in the cytosol. adenylate kinase (dATP), encoded by 1158645.3.126_17.peg.
- dATP + GMP <=> dADP + GDP in the cytosol. guanylate kinase (GMPdATP) (EC 2.7.4.8), encoded by UKA_RS05980 or UKA_RS17110.
- ATP + dADP <=> ADP + dATP in the cytosol. Nucleoside-Diphosphate Kinase (ATP:dADP) (EC 2.7.4.6), encoded by UKA_RS10490.
- ATP + Deoxyuridine => ADP + dUMP + H+ in the cytosol. Deoxyuridine Kinase (ATP:Deoxyuridine) (EC 2.7.1.145, 2.7.1.21), encoded by UKA_RS17590.
- dUMP + 5,10-Methylenetetrahydrofolate => 7,8-Dihydrofolate + dTMP in the cytosol. Thymidylate Synthase (EC 2.1.1.45), encoded by 1158645.3.1266_20.peg.
- ATP + dTMP => ADP + dTDP in the cytosol. DTMP Kinase (EC 2.7.4.12, 2.7.4.13, 2.7.4.9), encoded by UKA_RS10020.
- AMP + dTTP <=> ADP + dTDP in the cytosol. adenylate kinase (dTTP), encoded by 1158645.3.126_17.peg.
- ATP + dTDP <=> ADP + dTTP in the cytosol. Nucleoside-Diphosphate Kinase (ATP:dTDP) (EC 2.7.4.6), encoded by UKA_RS10490.
- Deoxyuridine + phosphate <=> 2-Deoxy-D-ribose 1-phosphate + uracil in the cytosol. Deoxyuridine Phosphorylase (EC 2.4.2.1, 2.4.2.2, 2.4.2.3, 2.4.2.4), encoded by (UKA_RS13070 or UKA_RS13075) or UKA_RS13030.
- ATP + GDP <=> ADP + GTP in the cytosol. Nucleoside-Diphosphate Kinase (ATP:GDP) (EC 2.7.4.6), encoded by UKA_RS10490.
- ATP + UDP <=> ADP + UTP in the cytosol. Nucleoside-Diphosphate Kinase (ATP:UDP) (EC 2.7.4.6), encoded by 1158645.3.2519_16.peg.
- ATP + Ammonium + UTP => ADP + CTP + 2 H+ + phosphate in the cytosol. CTP Synthase (NH3) (EC 6.3.4.2), encoded by UKA_RS10115.
- Cytidine + UTP => CMP + H+ + UDP in the cytosol. UTPcytidine 5-phosphotransferase (EC 2.7.1.48), encoded by UKA_RS13705.
- Reduced thioredoxin + UTP => dUTP + H2O + Oxidized thioredoxin in the cytosol. ribonucleoside-triphosphate reductase (UTP) (EC 1.17.4.2), encoded by UKA_RS09980.
- AMP + dUTP <=> ADP + dUDP in the cytosol. adenylate kinase (dUTP), encoded by 1158645.3.126_17.peg.
- ATP + dUDP <=> ADP + dUTP in the cytosol. Nucleoside-Diphosphate Kinase (ATP:dUDP) (EC 2.7.4.6), encoded by UKA_RS10490.
- AMP + UTP <=> ADP + UDP in the cytosol. Uridine triphosphate:AMP phosphotransferase (EC 2.7.4.10), encoded by 1158645.3.126_17.peg.
- Adenosine + phosphate <=> Adenine + alpha-D-Ribose 1-phosphate in the cytosol. Purine-Nucleoside Phosphorylase (Adenosine) (EC 2.4.2.1), encoded by UKA_RS13075 or UKA_RS13070.
- Adenine + H2O + H+ => Hypoxanthine + Ammonium in the cytosol. adenine deaminase (EC 3.5.4.2), encoded by UKA_RS15015.
- phosphate + xanthosine <=> alpha-D-Ribose 1-phosphate + Xanthine in the cytosol. Purine-Nucleoside Phosphorylase (Xanthosine) (EC 2.4.2.-, 2.4.2.1), encoded by UKA_RS13075 or UKA_RS13070.
- ADP + Reduced thioredoxin => dADP + H2O + Oxidized thioredoxin in the cytosol. Ribonucleoside-Diphosphate Reductase (ADP) (EC 1.17.4.1), encoded by UKA_RS15395 and UKA_RS10400 and UKA_RS15400.
- GDP + Reduced thioredoxin => dGDP + H2O + Oxidized thioredoxin in the cytosol. Ribonucleoside-Diphosphate Reductase (GDP) (EC 1.17.4.1), encoded by UKA_RS15395 and UKA_RS10400 and UKA_RS15400.
- AMP + dGTP <=> ADP + dGDP in the cytosol. adenylate kinase (dGTP), encoded by 1158645.3.126_17.peg.
- ATP + dGMP <=> ADP + dGDP in the cytosol. Deoxyguanylate Kinase (dGMP:ATP) (EC 2.7.4.12, 2.7.4.13, 2.7.4.8), encoded by UKA_RS05980 or UKA_RS17110.
- ATP + dGDP <=> ADP + dGTP in the cytosol. Nucleoside-Diphosphate Kinase (ATP:dGDP) (EC 2.7.4.6), encoded by UKA_RS10490.
- dGTP + H2O => Deoxyguanosine + triphosphate(5-) in the cytosol. Nucleoside triphosphate tripolyhydrolase (EC 3.1.5.1), encoded by UKA_RS08845.
- ATP + Deoxyguanosine => ADP + dGMP + H+ in the cytosol. ATP:Deoxyguanosine 5-Phosphotransferase (EC 2.7.1.113), encoded by (UKA_RS10530 or UKA_RS14580 or UKA_RS13950) and (UKA_RS14580 or UKA_RS10530 or UKA_RS13950).
- AMP + triphosphate(5-) <=> ADP + Diphosphate in the cytosol. adenylate kinase (Inorganic triphosphate) (EC 2.7.4.3), encoded by UKA_RS13225.
- Reduced thioredoxin + UDP => dUDP + H2O + Oxidized thioredoxin in the cytosol. Ribonucleoside-Diphosphate Reductase (UDP) (EC 1.17.4.1), encoded by UKA_RS15395 and UKA_RS10400 and UKA_RS15400.
- ATP + Reduced thioredoxin => dATP + H2O + Oxidized thioredoxin in the cytosol. ribonucleoside-triphosphate reductase (ATP) (EC 1.17.4.2), encoded by UKA_RS09980.
- GTP + Reduced thioredoxin => dGTP + H2O + Oxidized thioredoxin in the cytosol. ribonucleoside-triphosphate reductase (GTP) (EC 1.17.4.2), encoded by UKA_RS09980.
- ATP + Thymidine => ADP + dTMP + H+ in the cytosol. Thymidine Kinase (ATP:Thymidine) (EC 2.7.1.145, 2.7.1.21), encoded by UKA_RS17590.
- ATP + UMP => ADP + UDP in the cytosol. uridylate kinase (UMP) (EC 2.7.4.22), encoded by 1158645.3.1819_15.peg.
- L-aspartate + GTP + IMP => N6-(1,2-Dicarboxyethyl)-AMP + GDP + 2 H+ + phosphate in the cytosol. Adenylosuccinate Synthase (EC 6.3.4.4), encoded by 1158645.3.59.peg.
- Cytidine + ITP(3-) => CMP + H+ + IDP(3-) in the cytosol. ITPcytidine 5-phosphotransferase (EC 2.7.4.14), encoded by UKA_RS04450.
- ATP + IDP(3-) <=> ADP + ITP(3-) in the cytosol. Nucleoside-Diphosphate Kinase (ATP:IDP) (EC 2.7.4.6), encoded by UKA_RS10490.
- ATP + GMP <=> ADP + GDP in the cytosol. Guanylate Kinase (GMP:ATP) (EC 2.7.4.8), encoded by UKA_RS17110 or UKA_RS05980.
- GMP + 2 H+ + NADPH => IMP + NADP+ + Ammonium in the cytosol. GMP Reductase (EC 1.7.1.7), encoded by 1158645.3.1367.peg.
- H2O + IMP + NAD+ => H+ + NADH + Xanthosine 5-phosphate in the cytosol. IMP Dehydrogenase (EC 1.1.1.205), encoded by 1158645.3.81_19.peg.
- ATP + L-glutamine + H2O + Xanthosine 5-phosphate => AMP + L-glutamate + GMP + 2 H+ + Diphosphate in the cytosol. GMP Synthase (EC 6.3.5.2), encoded by 1158645.3.32_17.peg.

Genes: UKA_RS15015, 1158645.3.126_17.peg, UKA_RS13225, UKA_RS15210, UKA_RS10960, 1158645.3.59.peg, UKA_RS10115, UKA_RS13705, UKA_RS04450, UKA_RS10530, UKA_RS14580, UKA_RS13950, UKA_RS05980, UKA_RS17110, UKA_RS10020, UKA_RS17590, UKA_RS13070, UKA_RS13075, UKA_RS13030, 1158645.3.1367.peg, 1158645.3.32_17.peg, 1158645.3.81_19.peg, UKA_RS10490, 1158645.3.2519_16.peg, UKA_RS08845, UKA_RS15395, UKA_RS10400, UKA_RS15400, UKA_RS09980, 1158645.3.1266_20.peg, 1158645.3.1819_15.peg